One subsystem of GCA_900447045.1 (dienerlab/2026_strain_course), a genome-scale metabolic model of an organism or community that the file does not name: 6 reactions and 4 genes.

- ATP + Shikimate -> H+ + ADP + 3-phosphoshikimate in the cytosol. ATP:shikimate 3-phosphotransferase (EC 2.7.1.71), no gene assigned.
- Phosphoenolpyruvate + 3-phosphoshikimate <-> Phosphate + 5-O--1-Carboxyvinyl-3-phosphoshikimate in the cytosol. Phosphoenolpyruvate:3-phosphoshikimate 5-O-(1-carboxyvinyl)-transferase (EC 2.5.1.19), encoded by UAWH01000005_1_188.
- 5-O--1-Carboxyvinyl-3-phosphoshikimate -> Phosphate + Chorismate in the cytosol. 5-O-(1-Carboxyvinyl)-3-phosphoshikimate phosphate-lyase (chorismate-forming) (EC 4.2.3.5), encoded by UAWH01000005_1_189.
- NADP + Shikimate <-> H+ + NADPH + 3-Dehydroshikimate in the cytosol. Shikimate:NADP+ 3-oxidoreductase (EC 1.1.1.25), encoded by UAWH01000005_1_191.
- NADP + Shikimate <-> H+ + NADPH + 5-Dehydroshikimate in the cytosol. Shikimate:NADP+ 5-oxidoreductase (EC 1.1.1.25), encoded by UAWH01000005_1_191.
- 5-Dehydroquinate -> H2O + 3-Dehydroshikimate in the cytosol. 3-Dehydroquinate hydro-lyase (EC 4.2.1.10), encoded by UAWH01000005_1_193.

Genes: UAWH01000005_1_189, UAWH01000005_1_191, UAWH01000005_1_193, UAWH01000005_1_188

Subsystem: chorismate biosynthesis from 3-dehydroquinate